Glycerophospholipid metabolism in Cutibacterium acnes HL025PA1 (part 1 of 2)
Subsystem of AGORA2 Cutibacterium acnes HL025PA1, a genome-scale metabolic model of Cutibacterium acnes HL025PA1, version 2.01. It holds 160 reactions and 65 genes.

1. 2-Acyl-1-(1-alkenyl)-sn-glycero-3-phosphate hydrolase
   2-Acyl-1-(1-Alkenyl)-Sn-Glycero-3-Phosphate + H2O ⇌ 1-Alkenyl-2-acylglycerol + 2 H+ + phosphate  (cytosol)
   Genes: WP_032496928.1

2. CDPcholine:1-alkenyl-2-acylglycerol cholinephosphotransferase
   1-Alkenyl-2-acylglycerol + CDPcholine ⇌ Choline plasmalogen + CMP + H+  (cytosol)
   Genes: WP_002518761.1

3. 1-tetradecanoyl-sn-glycerol 3-phosphate O-acyltransferase (n-C12:0), EC 2.3.1.51
   1-acyl-sn-glycerol 3-phosphate(2-) + Dodecanoyl-ACP (n-C12:0ACP) → acyl carrier protein + 1,2-didodecanoyl-sn-glycerol 3-phosphate  (cytosol)
   Genes: HMPREF9587_RS08040 or WP_002536387.1 or WP_002515343.1 or WP_002515236.1 or HMPREF9587_RS02260 or HMPREF9587_RS05205
   MetaNetX MNXR68311

4. 2-methylbutanoyl-CoA[acyl-carrier-protein] transferase, EC 2.3.1.180
   2-methylbutanoyl-CoA(4-) + acyl carrier protein ⇌ 2-methylbutanoyl-ACP,2-methylbutyryl-ACP + CoA  (cytosol)
   Genes: HMPREF9587_RS03390
   MetaNetX MNXR53357

5. 14-methyl-hexa-decanoyl-ACP[acyl-carrier-protein] transferase, EC 2.3.1.180
   14-methyl-hexa-decanoyl-ACP + CoA ⇌ acyl carrier protein + fa12coa,Anteiso-C17:0 CoA Anteisoheptadecanoyl-CoA  (cytosol)
   Genes: HMPREF9587_RS03390
   MetaNetX MNXR53361

6. 12-methyl-tetra-decanoyl-ACP[acyl-carrier-protein] transferase, EC 2.3.1.180
   12-methyl-tetra-decanoyl-ACP + CoA ⇌ acyl carrier protein + fa4coa,Anteiso-C15:0 CoA Anteisopentadecanoyl-CoA  (cytosol)
   Genes: HMPREF9587_RS03390
   MetaNetX MNXR53360

7. 2-methylpropionyl-CoA[acyl-carrier-protein] transferase, EC 2.3.1.180
   acyl carrier protein + isobutyryl-CoA(4-) ⇌ 2-methylpropionyl-ACP,isobutyryl-ACP + CoA  (cytosol)
   Genes: HMPREF9587_RS03390
   MetaNetX MNXR53359

8. 14-methyl-pentadecanoyl-ACP[acyl-carrier-protein] transferase, EC 2.3.1.180
   14-methyl-pentadecanoyl-ACP + CoA ⇌ acyl carrier protein + fa6coa,Iso-C16:0 CoA Isohexadecanoyl-CoA  (cytosol)
   Genes: HMPREF9587_RS03390
   MetaNetX MNXR53365

9. 15-methyl-hexa-decanoyl-ACP[acyl-carrier-protein] transferase, EC 2.3.1.180
   15-methyl-hexa-decanoyl-ACP + CoA ⇌ acyl carrier protein + fa11coa, Iso-C17:0 CoA Isoheptadecanoyl-CoA  (cytosol)
   Genes: HMPREF9587_RS03390
   MetaNetX MNXR53363

10. 13-methyl-tetra-decanoyl-ACP[acyl-carrier-protein] transferase, EC 2.3.1.180
   13-methyl-tetra-decanoyl-ACP + CoA ⇌ acyl carrier protein + fa3coa,Iso-C15:0 CoA Isopentadecanoyl-CoA  (cytosol)
   Genes: HMPREF9587_RS03390
   MetaNetX MNXR53362

11. 12-methyl-tridecanoyl-ACP[acyl-carrier-protein] transferase, EC 2.3.1.180
   12-methyl-tridecanoyl-ACP + CoA ⇌ acyl carrier protein + fa1coa,Iso-C14:0 CoA Isotetradecanoyl-CoA  (cytosol)
   Genes: HMPREF9587_RS03390
   MetaNetX MNXR53364

12. 3-methylbutanoyl-CoA[acyl-carrier-protein] transferase, EC 2.3.1.180
   acyl carrier protein + Isovaleryl-CoA ⇌ 3-methylbutanoyl-ACP,isovaleryl-ACP + CoA  (cytosol)
   Genes: HMPREF9587_RS03390
   MetaNetX MNXR53358

13. hexadecanoyl-ACP[acyl-carrier-protein] transferase, EC 2.3.1.180
   CoA + Palmitoyl-ACP (n-C16:0ACP) ⇌ acyl carrier protein + Palmitoyl-CoA (n-C16:0CoA)  (cytosol)
   Genes: HMPREF9587_RS03390
   MetaNetX MNXR78083

14. stearyl-ACP[acyl-carrier-protein] transferase, EC 2.3.1.180
   CoA + Octadecanoyl-ACP (n-C18:0ACP) ⇌ acyl carrier protein + Stearoyl-CoA (n-C18:0CoA)  (cytosol)
   Genes: HMPREF9587_RS03390
   MetaNetX MNXR53368

15. tetradecanoyl-ACP[acyl-carrier-protein] transferase, EC 2.3.1.180
   CoA + Myristoyl-ACP (n-C14:0ACP) ⇌ acyl carrier protein + Tetradecanoyl-CoA (n-C14:0CoA)  (cytosol)
   Genes: HMPREF9587_RS03390
   MetaNetX MNXR53366

16. myristoyl-1-acylglycerol-3-phosphate O-acyltransferase, EC 2.3.1.51
   1-tetradecanoyl-sn-glycerol 3-phosphate + Tetradecanoyl-CoA (n-C14:0CoA) → CoA + 1,2-ditetradecanoyl-sn-glycerol 3-phosphate  (cytosol)
   Genes: HMPREF9587_RS02260 or WP_002515236.1 or HMPREF9587_RS05205 or HMPREF9587_RS08040 or WP_002536387.1 or WP_002515343.1
   MetaNetX MNXR94333

17. CDP-diacylglycerol synthetase (n-C14:0), EC 2.7.7.41
   CTP + H+ + 1,2-ditetradecanoyl-sn-glycerol 3-phosphate → CDP-1,2-ditetradecanoylglycerol + Diphosphate  (cytosol)
   Genes: HMPREF9587_RS06060 or WP_002516978.1
   MetaNetX MNXR82152

18. Phosphatidylglycerol synthase (n-C14:0), EC 2.7.8.5
   CDP-1,2-ditetradecanoylglycerol + Glycerol 3-phosphate → CMP + H+ + Phosphatidylglycerophosphate (ditetradecanoyl, n-C14:0)  (cytosol)
   Genes: WP_002536944.1 or HMPREF9587_RS03500 or HMPREF9587_RS03860 or WP_002513638.1 or HMPREF9587_RS03855 or WP_002517845.1
   MetaNetX MNXR69693

19. stearoyl-1-acylglycerol-3-phosphate O-acyltransferase, EC 2.3.1.51
   1-octadecanoyl-sn-glycerol 3-phosphate + Stearoyl-CoA (n-C18:0CoA) → CoA + 1,2-dioctadecanoyl-sn-glycerol 3-phosphate  (cytosol)
   Genes: HMPREF9587_RS08040 or WP_002536387.1 or WP_002515343.1 or WP_002515236.1 or HMPREF9587_RS02260 or HMPREF9587_RS05205
   MetaNetX MNXR94334

20. CDP-diacylglycerol synthetase (n-C18:0), EC 2.7.7.41
   CTP + H+ + 1,2-dioctadecanoyl-sn-glycerol 3-phosphate → CDP-1,2-dioctadecanoylglycerol + Diphosphate  (cytosol)
   Genes: HMPREF9587_RS06060 or WP_002516978.1
   MetaNetX MNXR82154

21. Phosphatidylglycerol synthase (n-C18:0), EC 2.7.8.5
   CDP-1,2-dioctadecanoylglycerol + Glycerol 3-phosphate → CMP + H+ + Phosphatidylglycerophosphate (dioctadecanoyl, n-C18:0)  (cytosol)
   Genes: WP_002536944.1 or HMPREF9587_RS03500 or HMPREF9587_RS03860 or WP_002513638.1 or HMPREF9587_RS03855 or WP_002517845.1
   MetaNetX MNXR69698

22. phosphatidylglycerol phosphate phosphatase (n-C18:0), EC 3.1.3.27
   H2O + Phosphatidylglycerophosphate (dioctadecanoyl, n-C18:0) → Phosphatidylglycerol (dioctadecanoyl, n-C18:0) + phosphate  (cytosol)
   MetaNetX MNXR69686

23. stearoyl-cardiolipin synthase, EC 2.7.8.-
   2 Phosphatidylglycerol (dioctadecanoyl, n-C18:0) ⇌ cardiolipin (tetraoctadecanoyl, n-C18:0) + Glycerol  (cytosol)
   Genes: HMPREF9587_RS00675
   MetaNetX MNXR80555

24. myristoyl-cardiolipin synthase, EC 2.7.8.-
   2 Phosphatidylglycerol (ditetradecanoyl, n-C14:0) ⇌ cardiolipin (tetratetradecanoyl, n-C14:0) + Glycerol  (cytosol)
   Genes: HMPREF9587_RS00675
   MetaNetX MNXR94338

25. palmitoyl-cardiolipin synthase, EC 2.7.8.-
   2 Phosphatidylglycerol (dihexadecanoyl, n-C16:0) ⇌ cardiolipin (tetrahexadecanoyl, n-C16:0) + Glycerol  (cytosol)
   Genes: HMPREF9587_RS00675
   MetaNetX MNXR80553

26. anteisopentadecanoyl-cardiolipin synthase, EC 2.7.8.-
   2 Phosphatidylglycerol (12-methyl-tetradecanoyl, anteiso-C15) ⇌ cardiolipin (12-methyl-tetradecanoyl, anteiso-C15) + Glycerol  (cytosol)
   Genes: HMPREF9587_RS00675
   MetaNetX MNXR80560

27. anteisoheptadecanoyl-cardiolipin synthase, EC 2.7.8.-
   2 Phosphatidylglycerol (14-methyl-hexadecanoyl, anteiso-C17) ⇌ cardiolipin (14-methyl-hexadecanoyl, anteiso-C17) + Glycerol  (cytosol)
   Genes: HMPREF9587_RS00675
   MetaNetX MNXR80557

28. isotetradecanoyl-cardiolipin synthase, EC 2.7.8.-
   2 Phosphatidylglycerol (12-methyltridecanoyl, iso-C14) ⇌ cardiolipin (12-methyl-tridecanoyl, iso-C14) + Glycerol  (cytosol)
   Genes: HMPREF9587_RS00675
   MetaNetX MNXR80558

29. isopentadecanoyl-cardiolipin synthase, EC 2.7.8.-
   2 Phosphatidylglycerol (13-methyltetradecanoyl, iso-C15) ⇌ cardiolipin (13-methyl-tetradecanoyl, iso-C15) + Glycerol  (cytosol)
   Genes: HMPREF9587_RS00675
   MetaNetX MNXR80559

30. isohexadecanoyl-cardiolipin synthase, EC 2.7.8.-
   2 Phosphatidylglycerol (14-methylpentadecanoyl, iso-C16) ⇌ cardiolipin (14-methyl-pentadecanoyl, iso-C16) + Glycerol  (cytosol)
   Genes: HMPREF9587_RS00675
   MetaNetX MNXR80561

31. isoheptadecanoyl-cardiolipin synthase, EC 2.7.8.-
   2 Phosphatidylglycerol (15-methyl-hexadecanoyl, iso-C17) ⇌ cardiolipin (15-methyl-hexadecanoyl, iso-C17) + Glycerol  (cytosol)
   Genes: HMPREF9587_RS00675
   MetaNetX MNXR80556

32. Glycerol Kinase, EC 2.7.1.30
   ATP + Glycerol → ADP + Glycerol 3-phosphate + H+  (cytosol)
   Genes: HMPREF9587_RS08325 or WP_002515920.1
   Rhea 21647; KEGG R00847; MetaNetX MNXR100348

33. glycerol-3-phosphate acyltransferase (C18:0), EC 2.3.1.15
   Glycerol 3-phosphate + Octadecanoyl-ACP (n-C18:0ACP) → 1-octadecanoyl-sn-glycerol 3-phosphate + acyl carrier protein  (cytosol)
   MetaNetX MNXR82926

34. 1-octadecanoyl-sn-glycerol 3-phosphate O-acyltransferase (n-C18:0), EC 2.3.1.51
   1-octadecanoyl-sn-glycerol 3-phosphate + Octadecanoyl-ACP (n-C18:0ACP) → acyl carrier protein + 1,2-dioctadecanoyl-sn-glycerol 3-phosphate  (cytosol)
   Genes: HMPREF9587_RS05205 or WP_002515236.1 or HMPREF9587_RS02260 or WP_002515343.1 or WP_002536387.1 or HMPREF9587_RS08040
   MetaNetX MNXR81586

35. Phosphatidate phosphatase (n-C18:0), EC 3.1.3.4
   H2O + 1,2-dioctadecanoyl-sn-glycerol 3-phosphate → 1,2-Diacyl-sn-glycerol (dioctadecanoyl, n-C18:0) + phosphate  (cytosol)
   MetaNetX MNXR94236

36. diacylglycerol kinase (n-C18:0), EC 2.7.1.107
   1,2-Diacyl-sn-glycerol (dioctadecanoyl, n-C18:0) + ATP → ADP + H+ + 1,2-dioctadecanoyl-sn-glycerol 3-phosphate  (cytosol)
   Genes: WP_002537363.1 or WP_002515033.1
   MetaNetX MNXR94183

37. Lysophospholipase L1 (2-acylglycerophosphotidate, n-C18:0), EC 3.1.1.5
   1-octadecanoyl-sn-glycerol 3-phosphate + H2O → Glycerol 3-phosphate + H+ + octadecanoate (n-C18:0)  (cytosol)
   Genes: (WP_002518388.1 or WP_073860679.1 or HMPREF9587_RS07000 or HMPREF9587_RS01635 or WP_002536526.1) or (HMPREF9587_RS06520 or HMPREF9587_RS07735 or HMPREF9587_RS07740 or HMPREF9587_RS06515)
   MetaNetX MNXR69336

38. anteisoheptadecanoyl-glycerol-3-phosphate O-acyltransferase, EC 2.3.1.15
   fa12coa,Anteiso-C17:0 CoA Anteisoheptadecanoyl-CoA + Glycerol 3-phosphate → 1-anteisoheptadecanoyl-sn-glycerol 3-phosphate (14-methyl-hexadecanoyl, anteiso-C17) + CoA  (cytosol)
   MetaNetX MNXR28663

39. anteisoheptadecanoyl-1-acylglycerol-3-phosphate O-acyltransferase, EC 2.3.1.51
   1-anteisoheptadecanoyl-sn-glycerol 3-phosphate (14-methyl-hexadecanoyl, anteiso-C17) + fa12coa,Anteiso-C17:0 CoA Anteisoheptadecanoyl-CoA → CoA + 1,2-dianteisoheptadecanoyl-sn-glycerol 3-phosphate (14-methyl-hexadecanoyl, anteiso-C17)  (cytosol)
   Genes: HMPREF9587_RS02260 or WP_002515236.1 or HMPREF9587_RS05205 or HMPREF9587_RS08040 or WP_002536387.1 or WP_002515343.1
   MetaNetX MNXR28671

40. anteisoheptadecanoyl-phosphatidate cytidylyltransferase, EC 2.7.7.41
   CTP + H+ + 1,2-dianteisoheptadecanoyl-sn-glycerol 3-phosphate (14-methyl-hexadecanoyl, anteiso-C17) → CDP-1,2-dianteisoheptadecanoylglycerol (14-methyl-hexadecanoyl, anteiso-C17) + Diphosphate  (cytosol)
   Genes: HMPREF9587_RS06060 or WP_002516978.1
   MetaNetX MNXR80502

41. anteisoheptadecanoyl-CDPdiacylglycerolsn-glycerol-3-phosphate 3-phosphatidyltransferase, EC 2.7.8.5
   CDP-1,2-dianteisoheptadecanoylglycerol (14-methyl-hexadecanoyl, anteiso-C17) + Glycerol 3-phosphate → CMP + H+ + Phosphatidylglycerophosphate (14-methyl-hexadecanoyl, anteiso-C17)  (cytosol)
   Genes: WP_002513638.1 or WP_002517845.1 or HMPREF9587_RS03855 or WP_002536944.1 or HMPREF9587_RS03500 or HMPREF9587_RS03860
   MetaNetX MNXR28717

42. anteisoheptadecanoyl-Phosphatidylglycerophosphate phosphohydrolase, EC 3.1.3.27
   H2O + Phosphatidylglycerophosphate (14-methyl-hexadecanoyl, anteiso-C17) → Phosphatidylglycerol (14-methyl-hexadecanoyl, anteiso-C17) + phosphate  (cytosol)
   MetaNetX MNXR28723

43. anteisoheptadecanoyl-CDPdiacylglycerol-serine O-phosphatidyltransferase, EC 2.7.8.8
   CDP-1,2-dianteisoheptadecanoylglycerol (14-methyl-hexadecanoyl, anteiso-C17) + L-serine → CMP + H+ + Phosphatidylserine (14-methyl-hexadecanoyl, anteiso-C17)  (cytosol)
   MetaNetX MNXR28684

44. anteisoheptadecanoyl-phosphatidylserine decarboxylase, EC 4.1.1.65
   H+ + Phosphatidylserine (14-methyl-hexadecanoyl, anteiso-C17) → CO2 + Phosphatidylethanolamine (14-methyl-hexadecanoyl, anteiso-C17)  (cytosol)
   MetaNetX MNXR28690

45. anteisoheptadecanoyl-phosphatidic acid phosphatase, EC 3.1.3.4
   H2O + 1,2-dianteisoheptadecanoyl-sn-glycerol 3-phosphate (14-methyl-hexadecanoyl, anteiso-C17) → 1,2-Dianteisoheptadecanoyl-sn-glycerol + phosphate  (cytosol)
   MetaNetX MNXR28696

46. anteisoheptadecanoyl-UDP-glucosyltransferase (monoglucosyl)
   1,2-Dianteisoheptadecanoyl-sn-glycerol + UDPglucose ⇌ H+ + Monoglucosyl-1,2 dianteisoheptadecanoylglycerol + UDP  (cytosol)
   MetaNetX MNXR80529

47. anteisoheptadecanoyl-UDP-glucosyltransferase (diglucosyl)
   Monoglucosyl-1,2 dianteisoheptadecanoylglycerol + UDPglucose ⇌ Diglucosyl-1,2 dianteisoheptadecanoylglycerol + H+ + UDP  (cytosol)
   MetaNetX MNXR80520

48. anteisoheptadecanoyl-Diacylglycerol kinase, EC 2.7.1.107
   1,2-Dianteisoheptadecanoyl-sn-glycerol + ATP → ADP + H+ + 1,2-dianteisoheptadecanoyl-sn-glycerol 3-phosphate (14-methyl-hexadecanoyl, anteiso-C17)  (cytosol)
   Genes: WP_002515033.1 or WP_002537363.1
   MetaNetX MNXR28711

49. isoheptadecanoyl-glycerol-3-phosphate O-acyltransferase, EC 2.3.1.15
   Glycerol 3-phosphate + fa11coa, Iso-C17:0 CoA Isoheptadecanoyl-CoA → 1-isoheptadecanoyl-sn-glycerol 3-phosphate (15-methyl-hexadecanoyl, iso-C17) + CoA  (cytosol)
   MetaNetX MNXR28662

50. isoheptadecanoyl-1-acylglycerol-3-phosphate O-acyltransferase, EC 2.3.1.51
   1-isoheptadecanoyl-sn-glycerol 3-phosphate (15-methyl-hexadecanoyl, iso-C17) + fa11coa, Iso-C17:0 CoA Isoheptadecanoyl-CoA → CoA + 1,2-diisoheptadecanoyl-sn-glycerol 3-phosphate (15-methyl-hexadecanoyl, iso-C17)  (cytosol)
   Genes: HMPREF9587_RS02260 or WP_002515236.1 or HMPREF9587_RS05205 or HMPREF9587_RS08040 or WP_002536387.1 or WP_002515343.1
   MetaNetX MNXR28672

51. isoheptadecanoyl-phosphatidate cytidylyltransferase, EC 2.7.7.41
   CTP + H+ + 1,2-diisoheptadecanoyl-sn-glycerol 3-phosphate (15-methyl-hexadecanoyl, iso-C17) → CDP-1,2-diisoheptadecanoylglycerol (15-methyl-hexadecanoyl, iso-C17) + Diphosphate  (cytosol)
   Genes: HMPREF9587_RS06060 or WP_002516978.1
   MetaNetX MNXR80501

52. isoheptadecanoyl-CDPdiacylglycerolsn-glycerol-3-phosphate 3-phosphatidyltransferase, EC 2.7.8.5
   CDP-1,2-diisoheptadecanoylglycerol (15-methyl-hexadecanoyl, iso-C17) + Glycerol 3-phosphate → CMP + H+ + Phosphatidylglycerophosphate (15-methyl-hexadecanoyl, iso-C17)  (cytosol)
   Genes: WP_002513638.1 or WP_002517845.1 or HMPREF9587_RS03855 or WP_002536944.1 or HMPREF9587_RS03500 or HMPREF9587_RS03860
   MetaNetX MNXR28716

53. isoheptadecanoyl-Phosphatidylglycerophosphate phosphohydrolase, EC 3.1.3.27
   H2O + Phosphatidylglycerophosphate (15-methyl-hexadecanoyl, iso-C17) → Phosphatidylglycerol (15-methyl-hexadecanoyl, iso-C17) + phosphate  (cytosol)
   MetaNetX MNXR28722

54. isoheptadecanoyl-CDPdiacylglycerol-serine O-phosphatidyltransferase, EC 2.7.8.8
   CDP-1,2-diisoheptadecanoylglycerol (15-methyl-hexadecanoyl, iso-C17) + L-serine → CMP + H+ + Phosphatidylserine (15-methyl-hexadecanoyl, iso-C17)  (cytosol)
   MetaNetX MNXR28683

55. isoheptadecanoyl-phosphatidylserine decarboxylase, EC 4.1.1.65
   H+ + Phosphatidylserine (15-methyl-hexadecanoyl, iso-C17) → CO2 + Phosphatidylethanolamine (15-methyl-hexadecanoyl, iso-C17)  (cytosol)
   MetaNetX MNXR28689

56. isoheptadecanoyl-phosphatidic acid phosphatase, EC 3.1.3.4
   H2O + 1,2-diisoheptadecanoyl-sn-glycerol 3-phosphate (15-methyl-hexadecanoyl, iso-C17) → 1,2-Diisoheptadecanoyl-sn-glycerol + phosphate  (cytosol)
   MetaNetX MNXR28695

57. isoheptadecanoyl-Diacylglycerol kinase, EC 2.7.1.107
   1,2-Diisoheptadecanoyl-sn-glycerol + ATP → ADP + H+ + 1,2-diisoheptadecanoyl-sn-glycerol 3-phosphate (15-methyl-hexadecanoyl, iso-C17)  (cytosol)
   Genes: WP_002515033.1 or WP_002537363.1
   MetaNetX MNXR28710

58. glycerol-3-phosphate cytidylyltransferase, EC 2.7.7.39
   CTP + Glycerol 3-phosphate + H+ → CDPglycerol + Diphosphate  (cytosol)
   MetaNetX MNXR99874

59. Glycerol-3-Phosphate Dehydrogenase (NAD), EC 1.1.1.94
   Glycerol 3-phosphate + NAD+ ⇌ Dihydroxyacetone phosphate + H+ + NADH  (cytosol)
   MetaNetX MNXR2438

60. Alkaline Phosphatase, EC 3.1.3.1
   Dihydroxyacetone phosphate + H2O → glycerone + phosphate  (cytosol)
   Genes: WP_002515940.1 or WP_002515873.1 or WP_002536290.1 or WP_002513310.1
   MetaNetX MNXR662

61. dihydroxyacetone kinase, EC 2.7.1.29
   ATP + glycerone → ADP + Dihydroxyacetone phosphate + H+  (cytosol)
   Genes: HMPREF9587_RS01770
   MetaNetX MNXR1537

62. glycerol-3-phosphate dehydrogenase (ubiquinone-8), EC 1.1.99.5
   Glycerol 3-phosphate + Ubiquinone-8 → Dihydroxyacetone phosphate + Ubiquinol-8  (cytosol)
   Genes: WP_002516474.1
   MetaNetX MNXR69074

63. glycerol-3-phosphate dehydrogenase (menaquinone-8), EC 1.1.99.5
   Glycerol 3-phosphate + Menaquinone 8 → Dihydroxyacetone phosphate + Menaquinol 8  (cytosol)
   Genes: HMPREF9587_RS08100 and (WP_002516442.1 or HMPREF9587_RS08095)
   MetaNetX MNXR26706

64. glycerol-3-phosphate dehydrogenase (demethylmenaquinone-8), EC 1.1.99.5
   2-Demethylmenaquinone 8 + Glycerol 3-phosphate → 2-Demethylmenaquinol 8 + Dihydroxyacetone phosphate  (cytosol)
   Genes: HMPREF9587_RS08100 and (WP_002516442.1 or HMPREF9587_RS08095)
   MetaNetX MNXR69075

65. glycerol 3 phosphate dehydrogenase FAD irreversible
   FAD + Glycerol 3-phosphate → Dihydroxyacetone phosphate + FADH2  (cytosol)
   Genes: (WP_002516442.1 or HMPREF9587_RS08095) or HMPREF9587_RS08100 or WP_002516474.1

66. Phosphatidylglycerol synthase (n-C12:0), EC 2.7.8.5
   CDP-1,2-didodecanoylglycerol + Glycerol 3-phosphate → CMP + H+ + Phosphatidylglycerophosphate (didodecanoyl, n-C12:0)  (cytosol)
   Genes: WP_002536944.1 or HMPREF9587_RS03860 or HMPREF9587_RS03500 or WP_002513638.1 or HMPREF9587_RS03855 or WP_002517845.1
   MetaNetX MNXR69692

67. Phosphatidylglycerol synthase (n-C14:1), EC 2.7.8.5
   CDP-1,2-ditetradec-7-enoylglycerol + Glycerol 3-phosphate → CMP + H+ + Phosphatidylglycerophosphate (ditetradec-7-enoyl, n-C14:1)  (cytosol)
   Genes: WP_002513638.1 or WP_002517845.1 or HMPREF9587_RS03855 or WP_002536944.1 or HMPREF9587_RS03500 or HMPREF9587_RS03860
   MetaNetX MNXR69694

68. Phosphatidylglycerol synthase (n-C16:0), EC 2.7.8.5
   CDP-1,2-dihexadecanoylglycerol + Glycerol 3-phosphate → CMP + H+ + Phosphatidylglycerophosphate (dihexadecanoyl, n-C16:0)  (cytosol)
   Genes: WP_002513638.1 or HMPREF9587_RS03855 or WP_002517845.1 or WP_002536944.1 or HMPREF9587_RS03500 or HMPREF9587_RS03860
   MetaNetX MNXR69695

69. Phosphatidylglycerol synthase (n-C16:1), EC 2.7.8.5
   CDP-1,2-dihexadec-9-enoylglycerol + Glycerol 3-phosphate → CMP + H+ + Phosphatidylglycerophosphate (dihexadec-9-enoyl, n-C16:1)  (cytosol)
   Genes: WP_002536944.1 or HMPREF9587_RS03500 or HMPREF9587_RS03860 or WP_002513638.1 or WP_002517845.1 or HMPREF9587_RS03855
   MetaNetX MNXR69697

70. Phosphatidylglycerol synthase (n-C18:1), EC 2.7.8.5
   CDP-1,2-dioctadec-11-enoylglycerol + Glycerol 3-phosphate → CMP + H+ + Phosphatidylglycerophosphate (dioctadec-11-enoyl, n-C18:1)  (cytosol)
   Genes: WP_002536944.1 or HMPREF9587_RS03500 or HMPREF9587_RS03860 or WP_002513638.1 or WP_002517845.1 or HMPREF9587_RS03855
   MetaNetX MNXR69699

71. anteisopentadecanoyl-CDPdiacylglycerolsn-glycerol-3-phosphate 3-phosphatidyltransferase, EC 2.7.8.5
   CDP-1,2-dianteisopentadecanoylglycerol (12-methyl-tetradecanoyl, anteiso-C15) + Glycerol 3-phosphate → CMP + H+ + Phosphatidylglycerophosphate (12-methyl-tetradecanoyl, anteiso-C15)  (cytosol)
   Genes: HMPREF9587_RS03500 or HMPREF9587_RS03860 or WP_002536944.1 or HMPREF9587_RS03855 or WP_002517845.1 or WP_002513638.1
   MetaNetX MNXR28720

72. isotetradecanoyl-CDPdiacylglycerolsn-glycerol-3-phosphate 3-phosphatidyltransferase, EC 2.7.8.5
   CDP-1,2-diisotetradecanoylglycerol (12-methyl-tridecanoyl, iso-C14) + Glycerol 3-phosphate → CMP + H+ + Phosphatidylglycerophosphate (12-methyltridecanoyl, iso-C14)  (cytosol)
   Genes: HMPREF9587_RS03860 or HMPREF9587_RS03500 or WP_002536944.1 or WP_002517845.1 or HMPREF9587_RS03855 or WP_002513638.1
   MetaNetX MNXR28718

73. isopentadecanoyl-CDPdiacylglycerolsn-glycerol-3-phosphate 3-phosphatidyltransferase, EC 2.7.8.5
   CDP-1,2-diisopentadecanoylglycerol (13-methyl-tetradecanoyl, iso-C15) + Glycerol 3-phosphate → CMP + H+ + Phosphatidylglycerophosphate (13-methyltetradecanoyl, iso-C15)  (cytosol)
   Genes: WP_002517845.1 or HMPREF9587_RS03855 or WP_002513638.1 or HMPREF9587_RS03860 or HMPREF9587_RS03500 or WP_002536944.1
   MetaNetX MNXR28719

74. isohexadecanoyl-CDPdiacylglycerolsn-glycerol-3-phosphate 3-phosphatidyltransferase, EC 2.7.8.5
   CDP-1,2-diisohexadecanoylglycerol (14-methyl-pentadecanoyl, iso-C16) + Glycerol 3-phosphate → CMP + H+ + Phosphatidylglycerophosphate (14-methylpentadecanoyl, iso-C16)  (cytosol)
   Genes: WP_002513638.1 or WP_002517845.1 or HMPREF9587_RS03855 or WP_002536944.1 or HMPREF9587_RS03500 or HMPREF9587_RS03860
   MetaNetX MNXR28721

75. Phosphatidylserine syntase (n-C18:0), EC 2.7.8.8
   CDP-1,2-dioctadecanoylglycerol + L-serine → CMP + H+ + phosphatidylserine (dioctadecanoyl, n-C18:0)  (cytosol)
   MetaNetX MNXR69817

76. Phosphatidylserine decarboxylase (n-C18:0), EC 4.1.1.65
   H+ + phosphatidylserine (dioctadecanoyl, n-C18:0) → CO2 + phosphatidylethanolamine (dioctadecanoyl, n-C18:0)  (cytosol)
   MetaNetX MNXR69806

77. palmitoyl-1-acylglycerol-3-phosphate O-acyltransferase, EC 2.3.1.51
   1-hexadecanoyl-sn-glycerol 3-phosphate + Palmitoyl-CoA (n-C16:0CoA) → CoA + 1,2-dihexadecanoyl-sn-glycerol 3-phosphate  (cytosol)
   Genes: HMPREF9587_RS02260 or WP_002515236.1 or HMPREF9587_RS05205 or HMPREF9587_RS08040 or WP_002536387.1 or WP_002515343.1
   MetaNetX MNXR94332

78. CDP-diacylglycerol synthetase (n-C16:0), EC 2.7.7.41
   CTP + H+ + 1,2-dihexadecanoyl-sn-glycerol 3-phosphate → CDP-1,2-dihexadecanoylglycerol + Diphosphate  (cytosol)
   Genes: WP_002516978.1 or HMPREF9587_RS06060
   MetaNetX MNXR82153

79. isotetradecanoyl-1-acylglycerol-3-phosphate O-acyltransferase, EC 2.3.1.51
   1-isotetradecanoyl-sn-glycerol 3-phosphate (12-methyl-tridecanoyl, iso-C14) + fa1coa,Iso-C14:0 CoA Isotetradecanoyl-CoA → CoA + H+ + 1,2-diisotetradecanoyl-sn-glycerol 3-phosphate (12-methyl-tridecanoyl, iso-C14)  (cytosol)
   Genes: WP_002515236.1 or HMPREF9587_RS02260 or HMPREF9587_RS05205 or HMPREF9587_RS08040 or WP_002536387.1 or WP_002515343.1
   MetaNetX MNXR28673

80. isotetradecanoyl-phosphatidate cytidylyltransferase, EC 2.7.7.41
   CTP + H+ + 1,2-diisotetradecanoyl-sn-glycerol 3-phosphate (12-methyl-tridecanoyl, iso-C14) → CDP-1,2-diisotetradecanoylglycerol (12-methyl-tridecanoyl, iso-C14) + Diphosphate  (cytosol)
   Genes: WP_002516978.1 or HMPREF9587_RS06060
   MetaNetX MNXR80503

81. isopentadecanoyl-1-acylglycerol-3-phosphate O-acyltransferase, EC 2.3.1.51
   1-isopentadecanoyl-sn-glycerol 3-phosphate (13-methyl-tetradecanoyl, iso-C15) + fa3coa,Iso-C15:0 CoA Isopentadecanoyl-CoA → CoA + H+ + 1,2-diisopentadecanoyl-sn-glycerol 3-phosphate (13-methyl-tetradecanoyl, iso-C15)  (cytosol)
   Genes: HMPREF9587_RS05205 or WP_002515236.1 or HMPREF9587_RS02260 or WP_002515343.1 or WP_002536387.1 or HMPREF9587_RS08040
   MetaNetX MNXR28674

82. isopentadecanoyl-phosphatidate cytidylyltransferase, EC 2.7.7.41
   CTP + H+ + 1,2-diisopentadecanoyl-sn-glycerol 3-phosphate (13-methyl-tetradecanoyl, iso-C15) → CDP-1,2-diisopentadecanoylglycerol (13-methyl-tetradecanoyl, iso-C15) + Diphosphate  (cytosol)
   Genes: HMPREF9587_RS06060 or WP_002516978.1
   MetaNetX MNXR80504

83. isohexadecanoyl-1-acylglycerol-3-phosphate O-acyltransferase, EC 2.3.1.51
   1-isohexadecanoyl-sn-glycerol 3-phosphate (14-methyl-pentadecanoyl, iso-C16) + fa6coa,Iso-C16:0 CoA Isohexadecanoyl-CoA → CoA + H+ + 1,2-diisohexadecanoyl-sn-glycerol 3-phosphate (14-methyl-pentadecanoyl, iso-C16)  (cytosol)
   Genes: HMPREF9587_RS05205 or HMPREF9587_RS02260 or WP_002515236.1 or WP_002515343.1 or WP_002536387.1 or HMPREF9587_RS08040
   MetaNetX MNXR28676

84. isohexadecanoyl-phosphatidate cytidylyltransferase, EC 2.7.7.41
   CTP + H+ + 1,2-diisohexadecanoyl-sn-glycerol 3-phosphate (14-methyl-pentadecanoyl, iso-C16) → CDP-1,2-diisohexadecanoylglycerol (14-methyl-pentadecanoyl, iso-C16) + Diphosphate  (cytosol)
   Genes: WP_002516978.1 or HMPREF9587_RS06060
   MetaNetX MNXR80506

85. anteisopentadecanoyl-1-acylglycerol-3-phosphate O-acyltransferase, EC 2.3.1.51
   1-anteisopentadecanoyl-sn-glycerol 3-phosphate (12-methyl-tetradecanoyl, anteiso-C15) + fa4coa,Anteiso-C15:0 CoA Anteisopentadecanoyl-CoA → CoA + H+ + 1,2-dianteisopentadecanoyl-sn-glycerol 3-phosphate (12-methyl-tetradecanoyl, anteiso-C15)  (cytosol)
   Genes: HMPREF9587_RS05205 or WP_002515236.1 or HMPREF9587_RS02260 or WP_002515343.1 or WP_002536387.1 or HMPREF9587_RS08040
   MetaNetX MNXR28675

86. anteisopentadecanoyl-phosphatidate cytidylyltransferase, EC 2.7.7.41
   CTP + H+ + 1,2-dianteisopentadecanoyl-sn-glycerol 3-phosphate (12-methyl-tetradecanoyl, anteiso-C15) → CDP-1,2-dianteisopentadecanoylglycerol (12-methyl-tetradecanoyl, anteiso-C15) + Diphosphate  (cytosol)
   Genes: HMPREF9587_RS06060 or WP_002516978.1
   MetaNetX MNXR80505

87. CDP-diacylglycerol synthetase (n-C12:0), EC 2.7.7.41
   CTP + H+ + 1,2-didodecanoyl-sn-glycerol 3-phosphate → CDP-1,2-didodecanoylglycerol + Diphosphate  (cytosol)
   Genes: WP_002516978.1 or HMPREF9587_RS06060
   MetaNetX MNXR68647

88. 1-tetradecanoyl-sn-glycerol 3-phosphate O-acyltransferase (n-C14:0), EC 2.3.1.51
   1-tetradecanoyl-sn-glycerol 3-phosphate + Myristoyl-ACP (n-C14:0ACP) → acyl carrier protein + 1,2-ditetradecanoyl-sn-glycerol 3-phosphate  (cytosol)
   Genes: WP_002536387.1 or HMPREF9587_RS08040 or WP_002515343.1 or WP_002515236.1 or HMPREF9587_RS02260 or HMPREF9587_RS05205
   MetaNetX MNXR81582